beta-Alanine metabolism in Duodenibacillus massiliensis (metagenomic species pangenome msp_0414)
Subsystem of Gut microbiome atlas model msp_0414, a genome-scale metabolic model of Duodenibacillus massiliensis (metagenomic species pangenome msp_0414). It holds 4 reactions.
The model file names no subsystems; reactions are grouped by the subsystem or pathway that their identifiers have in BiGG, VMH, KEGG or MetaCyc, so a group may be only a fragment of its pathway.

- L-Aspartate + H+ → CO2 + beta-Alanine in the cytosol. L-Aspartate 1-carboxy-lyase (EC 4.1.1.11, 4.1.1.15), no gene assigned.
- ATP + beta-Alanine + Pantoate → PPi + AMP + PAN in the cytosol. (R)-Pantoate:beta-alanine ligase (AMP-forming) (EC 6.3.2.1), no gene assigned.
- H2O + NAD + 3-Aminopropanal → NADH + 2 H+ + beta-Alanine in the cytosol. beta-Aminopropion aldehyde:NAD+ oxidoreductase (EC 1.2.1.3), no gene assigned.
- 3-Hydroxypropanoyl-CoA ⇌ H2O + Acrylyl-CoA in the cytosol. 3-Hydroxypropionyl-CoA hydro-lyase (EC 4.2.1.17), no gene assigned.